# Bacterial chemotaxis - Pseudomonas fluorescens A506
KEGG pathway pfc02030
Organism: Pseudomonas fluorescens A506 (Prokaryotes > Bacteria > other Gammaproteobacteria > Pseudomonas)
Genes are placed on KEGG's reference pathway by orthology. The organism may not use every step.
Class: Cellular Processes > Cell motility

Interactions and regulation (reference wiring, genes placed by orthology)
Key: -> activation, -| inhibition, => induced expression, =| repressed expression, --- binding, -+- dissociation, ..> indirect effect, -/- lost interaction, ... state change.
cheA -> cheY; cheB/PflA506_2707 [cheB]/PflA506_2177 [cheBR]; PflA506_0947 [cheV]/PflA506_3705 [cheV]/PflA506_4039 [cheV] (phosphorylation)
cheB/PflA506_2707 [cheB]/PflA506_2177 [cheBR] -> pctA_2 group (pctA_2, bdlA, pctA_1, PflA506_0364 [mcp], PflA506_0365 [mcp], PflA506_0439 [mcp], PflA506_0600 [mcp], PflA506_0685 [mcp], PflA506_0790 [mcp], PflA506_1856 [mcp], PflA506_1877 [mcp], PflA506_2090 [mcp], PflA506_2092 [mcp], PflA506_2236 [mcp], PflA506_2679 [mcp], PflA506_2860 [mcp], PflA506_2983 [mcp], PflA506_4130 [mcp], PflA506_4280 [mcp], PflA506_4469 [mcp], PflA506_5241 [mcp]); aer (demethylation, inhibition)
aer -> the complex of PflA506_3711 [cheW]/PflA506_3712 [cheW] + cheA
pctA_2 group -> the complex of PflA506_3711 [cheW]/PflA506_3712 [cheW] + cheA
cheY ..> the complex of fliN/PflA506_3905 [fliN] + fliM + fliG
the complex of fliN/PflA506_3905 [fliN] + fliM + fliG ..> the complex of motA/PflA506_3715 [motA] + motB/PflA506_3714 [motB]
PflA506_2708 [cheR]/PflA506_4038 [cheR]/PflA506_2177 [cheBR] -> pctA_2 group; aer (methylation, inhibition)
cheZ -| cheY (dephosphorylation)
fliN/PflA506_3905 [fliN] -| cheY (dephosphorylation)
D-Ribose -> rbsB2/rbsB
Dipeptide -> dppA1 group (dppA1, dppA2, dppA3, dppA4, PflA506_5264 [dppA])

Genes
pctA_2 (PflA506_0120): chemotactic transducer PctA [K03406]
PflA506_0364: methyl-accepting chemotaxis domain protein [K03406]
PflA506_0365: methyl-accepting chemotaxis protein [K03406]
PflA506_0439: methyl-accepting chemotaxis protein [K03406]
PflA506_0600: methyl-accepting chemotaxis protein [K03406]
PflA506_0685: methyl-accepting chemotaxis transducer/sensory box protein [K03406]
PflA506_0790: methyl-accepting chemotaxis protein [K03406]
PflA506_1856: methyl-accepting chemotaxis protein [K03406]
PflA506_1877: methyl-accepting chemotaxis protein [K03406]
PflA506_2090: methyl-accepting chemotaxis protein [K03406]
PflA506_2092: methyl-accepting chemotaxis protein [K03406]
PflA506_2236: methyl-accepting chemotaxis protein [K03406]
PflA506_2679: methyl-accepting chemotaxis protein [K03406]
PflA506_2860: methyl-accepting chemotaxis protein [K03406]
PflA506_2983: methyl-accepting chemotaxis protein [K03406]
bdlA (PflA506_4099): biofilm dispersion protein BdlA [K03406]
PflA506_4130: methyl-accepting chemotaxis transducer/sensory box protein [K03406]
pctA_1 (PflA506_4244): chemotactic transducer PctA [K03406]
PflA506_4280: methyl-accepting chemotaxis protein [K03406]
PflA506_4469: methyl-accepting chemotaxis sensory transducer [K03406]
PflA506_5241: methyl-accepting chemotaxis protein [K03406]
aer (PflA506_3857): aerotaxis receptor Aer [K03776]
rbsB2 (PflA506_3373): ribose ABC transporter, periplasmic ribose-binding protein [K10439]
rbsB (PflA506_3469): ribose ABC transporter, periplasmic ribose-binding protein [K10439]
dppA1 (PflA506_0813): dipeptide ABC transporter, periplasmic dipeptide-binding protein DppA 1 [K12368]
dppA2 (PflA506_0815): dipeptide ABC transporter, periplasmic dipeptide-binding protein DppA 2 [K12368]
dppA3 (PflA506_0816): dipeptide ABC transporter, periplasmic dipeptide-binding protein DppA 3 [K12368]
dppA4 (PflA506_0817): dipeptide ABC transporter, periplasmic dipeptide-binding protein DppA 4 [K12368]
PflA506_5264: extracellular solute-binding protein, family 5 [K12368]
cheA (PflA506_3717): chemotaxis sensor histidine kinase CheA [K03407; EC 2.7.13.3]
PflA506_3711: CheW-like domain protein [K03408]
PflA506_3712: CheW-like domain protein [K03408]
cheY (PflA506_3719): chemotaxis protein CheY [K03413]
cheZ (PflA506_3718): chemotaxis phosphatase CheZ [K03414]
PflA506_2707: protein-glutamate methylesterase, CheB family [K03412; EC 3.1.1.61, 3.5.1.44]
cheB (PflA506_3716): chemotaxis response regulator/protein-glutamate methylesterase CheB [K03412; EC 3.1.1.61, 3.5.1.44]
PflA506_2177: methylesterase, CheB family/methyltransferase, CheR family/sensor histidine kinase/response regulator [K13924; EC 2.1.1.80, 3.1.1.61]
PflA506_0947: CheW-like domain protein [K03415]
PflA506_3705: CheW-like domain protein [K03415]
PflA506_4039: response regulator receiver domain/CheW-like domain protein [K03415]
PflA506_2708: chemotaxis protein methyltransferase, CheR family [K00575; EC 2.1.1.80]
PflA506_4038: chemotaxis protein methyltransferase, CheR family [K00575; EC 2.1.1.80]
fliG (PflA506_3744): flagellar motor switch protein FliG [K02410]
fliM (PflA506_3735): flagellar motor switch protein FliM [K02416]
fliN (PflA506_3734): flagellar motor switch protein FliN [K02417]
PflA506_3905: surface presentation of antigens domain protein [K02417]
motA (PflA506_0494): chemotaxis protein MotA [K02556]
PflA506_3715: transporter, MotA/TolQ/ExbB proton channel family [K02556]
motB (PflA506_0495): chemotaxis protein MotB [K02557]
PflA506_3714: OmpA/MotB domain protein [K02557]
